Gut microbiome atlas model msp_0377: Porphyrin and chlorophyll metabolism
Organism: Bacteroides barnesiae (metagenomic species pangenome msp_0377)
25 reactions.
The model file names no subsystems; reactions are grouped by the subsystem or pathway that their identifiers have in BiGG, VMH, KEGG or MetaCyc, so a group may be only a fragment of its pathway.

- 2 5-Aminolevulinate => 2 H2O + H+ + Porphobilinogen in the cytosol. 5-Aminolevulinate hydro-lyase(adding 5-aminolevulinate and (EC 4.2.1.24), no gene assigned.
- H2O + 4 Porphobilinogen => 4 NH3 + Hydroxymethylbilane in the cytosol. Porphobilinogen ammonia-lyase (polymerizing) (EC 2.5.1.61, 4.3.1.8), no gene assigned.
- Hydroxymethylbilane <=> H2O + UroporphyrinogenIII in the cytosol. Hydroxymethylbilane hydro-lyase(cyclizing) (EC 4.2.1.75), no gene assigned.
- Protoporphyrin + Fe2+ => Heme + 2 H+ in the cytosol. Protoporphyrin ferro-lyase (EC 4.99.1.1), no gene assigned.
- 5-Aminolevulinate <=> L-Glutamate1-semialdehyde in the cytosol. (S)-4-Amino-5-oxopentanoate 4,5-aminomutase (EC 5.4.3.8), no gene assigned.
- NADPH + H+ + L-Glutamyl-tRNA-Glu <=> NADP + L-Glutamate1-semialdehyde + tRNA-Glu in the cytosol. L-glutamate-semialdehyde: NADP+ (EC 1.2.1.70), no gene assigned.
- ATP + L-Glutamate + H+ + tRNA-Glu => PPi + AMP + L-Glutamyl-tRNA-Glu in the cytosol. L-Glutamate:tRNA(Glu) ligase (AMP-forming) (EC 6.1.1.17, 6.1.1.24), no gene assigned.
- O2 + 2 H+ + CoproporphyrinogenIII => 2 H2O + 2 CO2 + ProtoporphyrinogenIX in the cytosol. Coproporphyrinogen:oxygen oxidoreductase(decarboxylating) (EC 1.3.3.3), no gene assigned.
- 2 S-Adenosyl-L-methionine + CoproporphyrinogenIII <=> 2 CO2 + 2 L-Methionine + ProtoporphyrinogenIX + 2 5'-Deoxyadenosine in the cytosol. coproporphyrinogen-III:S-adenosyl-L-methionine (EC 1.3.99.22), no gene assigned.
- Nicotinate ribonucleotide + Dimethylbenzimidazole <=> H+ + Niacin + alpha-Ribazole 5'-phosphate in the cytosol. Nicotinate-nucleotide:dimethylbenzimidazole (EC 2.4.2.21), no gene assigned.
- H2O + alpha-Ribazole 5'-phosphate => Phosphate + H+ + alpha-Ribazole in the cytosol. alpha-ribazole 5-phosphate phosphatase (EC 3.1.3.73), no gene assigned.
- alpha-Ribazole + Adenosylcobinamide-GDP <=> GMP + Calomide in the cytosol. Adenosylcobalamin 5'-phosphate synthase (EC 2.7.8.26), no gene assigned.
- ATP + Cbl <=> Calomide + Triphosphate in the cytosol. cob(I)alamin adenosyltransferase (EC 2.5.1.17), no gene assigned.
- Triphosphate + Adenosyl cobyrinate diamide => ATP + Cob(I)yrinate diamide in the cytosol. ATP:cob(I)yrinic acid-a,c-diamide Cobeta-adenosyltransferase (EC 2.5.1.17), no gene assigned.
- Triphosphate + Adenosyl cobinamide => ATP + Cobinamide in the cytosol. ATP:cobinamide Cobeta-adenosyltransferase (EC 2.5.1.17), no gene assigned.
- 4 H2O + 4 ATP + 4 L-Glutamine + Adenosyl cobyrinate diamide <=> 4 ADP + 4 Phosphate + 4 L-Glutamate + 4 H+ + Adenosylcobyric acid in the cytosol. adenosylcobyric acid synthase (glutamine-hydrolysing) (EC 6.3.5.10), no gene assigned.
- 2 H2O + 2 ATP + 2 L-Glutamine + Hydrogenobyrinate <=> 2 ADP + 2 Phosphate + 2 L-Glutamate + 2 H+ + Hydrogenobyrinate diamide in the cytosol. rxn06887 (EC 6.3.5.9), no gene assigned.
- 2 H2O + 2 ATP + 2 L-Glutamine + Cobyrinate <=> 2 ADP + 2 Phosphate + 2 L-Glutamate + 2 H+ + Cob(II)yrinate diamide in the cytosol. rxn06979 (EC 6.3.1.-), no gene assigned.
- ATP + (R)-1-Aminopropan-2-yl phosphate + Adenosylcobyric acid <=> ADP + Phosphate + 2 H+ + Adenosyl cobinamide phosphate in the cytosol. adenosylcobyric acid:(R)-1-aminopropan-2-yl phosphate ligase (EC 6.3.1.10), no gene assigned.
- ADP + H+ + Adenosyl cobinamide phosphate => ATP + Adenosyl cobinamide in the cytosol. Adenosyl cobinamide kinase (EC 2.7.1.156), no gene assigned.
- ADP + Phosphate + H+ + Adenosyl cobinamide => ATP + 1-Aminopropan-2-ol + Adenosylcobyric acid in the cytosol. adenosylcobyric acid:(R)-1-aminopropan-2-ol ligase (ADP-forming) (EC 6.3.1.10), no gene assigned.
- GTP + H+ + Adenosyl cobinamide phosphate <=> PPi + Adenosylcobinamide-GDP in the cytosol. Adenosyl cobinamide phosphate guanyltransferase (EC 2.7.7.62), no gene assigned.
- GDP + H+ + Adenosyl cobinamide phosphate => GTP + Adenosyl cobinamide in the cytosol. rxn04413 (EC 2.7.1.156), no gene assigned.
- Cobalt-precorrin 2 => 2 H+ + Co2+ + Sirohydrochlorin in the cytosol. sirohydrochlorin cobalt-lyase (EC 4.99.1.3), no gene assigned.
- H+ + L-Threonine phosphate => CO2 + (R)-1-Aminopropan-2-yl phosphate in the cytosol. L-threonine-O-3-phosphate carboxy-lyase (EC 4.1.1.81), no gene assigned.